Draft network from reut st: -Chlorophenyl)Ethane (DDT) degradation
Organism: Ralstonia pseudosolanacearum GMI1000
7 reactions and 4 genes.
The model file names no subsystems; reactions are grouped by the subsystem or pathway that their identifiers have in BiGG, VMH, KEGG or MetaCyc, so a group may be only a fragment of its pathway.

1. phenylacrylic acid decarboxylase, EC 4.1.1.-
   Bis 4' chlorophenyl acetate + H -> Bis 4' chlorophenyl methane + CO2  (cytosol)
   Genes: no_ortholog

2. multi-step reaction
   3 CO2 + 4 H2 + Bis 4' chlorophenyl methane -> 2 4_Chlorophenylacetate + 2 H + 2 H2O  (cytosol)
   Genes: NOGPR

3. 2-nitropropane dioxygenase, EC 1.13.11.-
   Oxygen + 1 1 Dichloro 2 dihydroxy 4' chlorophenyl 2 4' chlorophenyl ethylene -> H + 6 Oxo 2 hydroxy 7 4' chlorophenyl 3 8 8 trichloroocta 2E 4E 7E trienoate  (cytosol)
   Genes: (RSp0316) or (RSp1529) or (no_ortholog)

4. cis-2,3-dihydrodiol DDT dehydrogenase, EC 1.3.1.-
   cis_2_3_Dihydrodiol 1_1_1_Trichloro_2_2_bis_4'_chlorophenyl_ethane cis_2_3_Dihydrodiol + NADP+ -> 2 3 Dihydroxy 1 1 1 Trichloro 2 2 bis 4' chlorophenyl ethane + Nicotinamide adenine dinucleotide phosphate _reduced + H  (cytosol)
   Genes: no_ortholog

5. 2-nitropropane dioxygenase, EC 1.13.11.-
   2 3 Dihydroxy 1 1 1 Trichloro 2 2 bis 4' chlorophenyl ethane + Oxygen -> 6 Oxo 2 hydroxy 7 4' chlorophenyl 3 8 8 8 tetrachloroocta 2E 4E dienoate + H  (cytosol)
   Genes: (RSp0316) or (RSp1529) or (no_ortholog)

6. multi-step reaction
   0.5 H2 + 6 Oxo 2 hydroxy 7 4' chlorophenyl 3 8 8 8 tetrachloroocta 2E 4E dienoate -> 2 4_Chlorobenzoate + H  (cytosol)
   Genes: NOGPR

7. cis-2,3-dihydrodiol DDT dehydrogenase, EC 1.3.1.-
   NAD+ + cis_2_3_Dihydrodiol 1_1_1_Trichloro_2_2_bis_4'_chlorophenyl_ethane cis_2_3_Dihydrodiol -> H + Nicotinamide adenine dinucleotide reduced + 2 3 Dihydroxy 1 1 1 Trichloro 2 2 bis 4' chlorophenyl ethane  (cytosol)
   Genes: no_ortholog